A KEGG organism pathway
Organism: Rhodopseudomonas palustris BisB5 (Prokaryotes > Bacteria > Alphaproteobacteria > Rhodopseudomonas)
Projected from a reference pathway through KEGG orthologs, so not all of it need apply to this organism.

Interactions and regulation (reference wiring, genes placed by orthology)
- RPD_2680 [acrA] group (RPD_2680 [acrA], RPD_3329 [acrA], RPD_3781 [acrA], RPD_4200 [acrA]) binds RPD_1006 [acrB] group (RPD_1006 [acrB], RPD_2681 [acrB], RPD_3330 [acrB], RPD_3780 [acrB], RPD_4199 [acrB]).
- The complex of RPD_2680 [acrA] group + RPD_1006 [acrB] group binds RPD_1907 [tolC]/RPD_2577 [tolC].
- RPD_2846 [lpxA] activates KDO2-lipid A.

Genes
- RPD_2846: acyl-[acyl-carrier-protein]--UDP-N-acetylglucosamine O-acyltransferase [K00677; EC 2.3.1.129]
- RPD_2443: N-acetylmuramoyl-L-alanine amidase [K01448; EC 3.5.1.28]
- RPD_2680: secretion protein HlyD [K03585]
- RPD_3329: secretion protein HlyD [K03585]
- RPD_3781: secretion protein HlyD [K03585]
- RPD_4200: Secretion protein HlyD [K03585]
- RPD_2011: Peptidase S1C, Do [K04771; EC 3.4.21.107]
- RPD_3349: Peptidase S1C, Do [K04771; EC 3.4.21.107]
- RPD_1907: Type I secretion outer membrane protein, TolC [K12340]
- RPD_2577: Type I secretion outer membrane protein, TolC [K12340]
- RPD_1006: acriflavin resistance protein [K18138]
- RPD_2681: Hydrophobe/amphiphile efflux-1 HAE1 [K18138]
- RPD_3330: Hydrophobe/amphiphile efflux-1 HAE1 [K18138]
- RPD_3780: Hydrophobe/amphiphile efflux-1 HAE1 [K18138]
- RPD_4199: acriflavin resistance protein [K18138]

The pathway described above: Cationic antimicrobial peptide (CAMP) resistance - Rhodopseudomonas palustris BisB5
KEGG pathway rpd01503
Class: Human Diseases > Drug resistance: antimicrobial

Cationic antimicrobial peptides (CAMPs) play an important role in host defense against microbial infection and are key components of the innate immune response. These are found among all classes of life ranging from prokaryotes to humans. In addition to the natural peptides, thousands of synthetic variants have been produced. CAMPs weaken the integrity of the bacterial inner and outer membranes and subsequently kill bacterial cells. On the other hand, bacteria have developed a number of mechanisms against CAMPs. These resistance mechanisms include decreased affinity to CAMPs by substitution of anionic cell surface constituents with cationic molecules; biosynthesis and crosslinking of cell envelope components; external trapping mechanisms that bind or neutralize the CAMPs by direct secretion of proteins, or the release of CAMPs binding molecules from the host cell surface; membrane efflux pumps; and production of peptidases.
